Microbial metabolism in diverse environments - Anaeromyxobacter dehalogenans 2CP-1 (part 2 of 2)
KEGG pathway acp01120
Organism: Anaeromyxobacter dehalogenans 2CP-1 (Prokaryotes > Bacteria > Myxococcota > Anaeromyxobacter)
Projected from a reference pathway through KEGG orthologs, so not all of it need apply to this organism.

Further reactions:
(Z)-But-2-ene-1,2,3-tricarboxylate <=> (2S,3R)-3-Hydroxybutane-1,2,3-tricarboxylate. (2S,3R)-3-Hydroxybutane-1,2,3-tricarboxylate <=> (Z)-But-2-ene-1,2,3-tricarboxylate + H2O (R04425, EC 4.2.1.99). Catalysed by aconitate hydratase 2 / 2-methylisocitrate dehydratase: A2cp1_1341; aconitate hydratase A / 2-methylisocitrate dehydratase: A2cp1_3806.
Glycolate <=> Glyoxylate. Glycolate + Oxygen <=> Glyoxylate + Hydrogen peroxide (R00475, EC 1.1.3.15). Catalysed by glycolate dehydrogenase FAD-linked subunit: A2cp1_2000, A2cp1_3047; glycolate dehydrogenase FAD-binding subunit: A2cp1_3046; glycolate dehydrogenase iron-sulfur subunit: A2cp1_3045.
Glycolate <=> Glyoxylate. Glycolate + Acceptor <=> Glyoxylate + Reduced acceptor (R00476, EC 1.1.99.14). Catalysed by glycolate dehydrogenase FAD-linked subunit: A2cp1_2000, A2cp1_3047; glycolate dehydrogenase FAD-binding subunit: A2cp1_3046; glycolate dehydrogenase iron-sulfur subunit: A2cp1_3045.
Glycolate <=> Glyoxylate. Glycolate + NAD+ <=> Glyoxylate + NADH + H+ (R00717, EC 1.1.1.26). Catalysed by glyoxylate reductase: A2cp1_2087.
Succinate <=> Succinyl-CoA. Succinyl-CoA + Acetate <=> Acetyl-CoA + Succinate (R10343, EC 2.8.3.18). Catalysed by succinyl-CoA:acetate CoA-transferase: A2cp1_2668.
Fumarate + Acetoacetate <=> 4-Fumarylacetoacetate. Acetoacetate + Fumarate <=> 4-Fumarylacetoacetate + H2O (R01364, EC 3.7.1.2). Catalysed by fumarylacetoacetate (FAA) hydrolase: A2cp1_3569.
(S)-Malate <=> Glyoxylate. (S)-Malate + CoA <=> Acetyl-CoA + H2O + Glyoxylate (R00472, EC 2.3.3.9). Catalysed by malate synthase: A2cp1_3198, A2cp1_4047.
Pyruvate <=> Phosphoenolpyruvate. ATP + Pyruvate <=> ADP + Phosphoenolpyruvate (R00200, EC 2.7.1.40). Catalysed by pyruvate kinase: A2cp1_4390.
Pyruvate <=> Acetyl-CoA. Pyruvate + CoA + NAD+ <=> Acetyl-CoA + CO2 + NADH + H+ (R00209, EC 1.2.1.104). Catalysed by pyruvate dehydrogenase E1 component subunit alpha: A2cp1_1517, A2cp1_2103; pyruvate dehydrogenase E1 component subunit beta: A2cp1_2104; pyruvate dehydrogenase E1 component: A2cp1_1827; dihydrolipoyl dehydrogenase: A2cp1_2108; pyruvate dehydrogenase E2 component (dihydrolipoyllysine-residue acetyltransferase): A2cp1_1826, A2cp1_2105.
Succinate semialdehyde <=> Succinate. Succinate semialdehyde + NAD+ + H2O <=> Succinate + NADH + H+ (R00713, EC 1.2.1.16). Catalysed by succinate-semialdehyde dehydrogenase / glutarate-semialdehyde dehydrogenase: A2cp1_3223.
Succinate semialdehyde <=> Succinate. Succinate semialdehyde + NADP+ + H2O <=> Succinate + NADPH + H+ (R00714, EC 1.2.1.16, 1.2.1.79). Catalysed by succinate-semialdehyde dehydrogenase / glutarate-semialdehyde dehydrogenase: A2cp1_3223.
(S)-3-Hydroxybutanoyl-CoA <=> Acetoacetyl-CoA. (S)-3-Hydroxybutanoyl-CoA + NADP+ <=> Acetoacetyl-CoA + NADPH + H+ (R01976, EC 1.1.1.157). Catalysed by 3-hydroxybutyryl-CoA dehydrogenase: A2cp1_2279.
Oxaloacetate <=> Phosphoenolpyruvate. GTP + Oxaloacetate <=> GDP + Phosphoenolpyruvate + CO2 (R00431, EC 4.1.1.32). Catalysed by phosphoenolpyruvate carboxykinase (GTP): A2cp1_3817.
Oxaloacetate <=> Phosphoenolpyruvate. ITP + Oxaloacetate <=> IDP + Phosphoenolpyruvate + CO2 (R00726, EC 4.1.1.32). Catalysed by phosphoenolpyruvate carboxykinase (GTP): A2cp1_3817.
L-Glutamate <=> L-Glutamine. 2 L-Glutamate + NADP+ <=> L-Glutamine + 2-Oxoglutarate + NADPH + H+ (R00114, EC 1.4.1.13). Catalysed by glutamate synthase (NADPH) large chain: A2cp1_0869; glutamate synthase (NADPH) small chain: A2cp1_0870.
L-Glutamate <=> 2-Oxoglutarate. L-Glutamate + NAD+ + H2O <=> 2-Oxoglutarate + Ammonia + NADH + H+ (R00243, EC 1.4.1.3). Catalysed by glutamate dehydrogenase (NAD(P)+): A2cp1_2166.
2-Oxoglutarate <=> Succinyl-CoA. 2-Oxoglutarate + CoA + NAD+ <=> Succinyl-CoA + CO2 + NADH + H+ (R08549, EC 1.2.1.105). Catalysed by 2-oxoglutarate dehydrogenase E1 component: A2cp1_0833; dihydrolipoyl dehydrogenase: A2cp1_2108; 2-oxoglutarate dehydrogenase E2 component (dihydrolipoamide succinyltransferase): A2cp1_0834.
L-Glutamate <=> L-Glutamyl-tRNA(Glu). tRNA(Glu) + L-Glutamate + ATP <=> L-Glutamyl-tRNA(Glu) + Diphosphate + AMP (R05578, EC 6.1.1.17). Catalysed by glutamyl-tRNA synthetase: A2cp1_0317, A2cp1_1352.
L-Glutamyl-tRNA(Glu) <=> (S)-4-Amino-5-oxopentanoate. L-Glutamyl-tRNA(Glu) + NADPH + H+ <=> (S)-4-Amino-5-oxopentanoate + tRNA(Glu) + NADP+ (R04109, EC 1.2.1.70). Catalysed by glutamyl-tRNA reductase: A2cp1_1459, A2cp1_1969.
(S)-4-Amino-5-oxopentanoate <=> 5-Aminolevulinate. 5-Aminolevulinate <=> (S)-4-Amino-5-oxopentanoate (R02272, EC 5.4.3.8). Catalysed by glutamate-1-semialdehyde 2,1-aminomutase: A2cp1_4499.
5-Aminolevulinate <=> Porphobilinogen. 2 5-Aminolevulinate <=> Porphobilinogen + 2 H2O (R00036, EC 4.2.1.24). Catalysed by porphobilinogen synthase: A2cp1_1503.
Porphobilinogen <=> Hydroxymethylbilane. 4 Porphobilinogen + H2O <=> Hydroxymethylbilane + 4 Ammonia (R00084, EC 2.5.1.61). Catalysed by hydroxymethylbilane synthase: A2cp1_1460.
Hydroxymethylbilane <=> Uroporphyrinogen III. Hydroxymethylbilane <=> Uroporphyrinogen III + H2O (R03165, EC 4.2.1.75). Catalysed by uroporphyrinogen-III synthase: A2cp1_1461.
Uroporphyrinogen III <=> Precorrin 2. 2 S-Adenosyl-L-methionine + Uroporphyrinogen III <=> 2 S-Adenosyl-L-homocysteine + Precorrin 2 (R03194, EC 2.1.1.107). Catalysed by uroporphyrin-III C-methyltransferase / precorrin-2 dehydrogenase / sirohydrochlorin ferrochelatase: A2cp1_3345.
Precorrin 2 <=> Sirohydrochlorin. Precorrin 2 + NAD+ <=> Sirohydrochlorin + NADH + H+ (R03947, EC 1.3.1.76). Catalysed by uroporphyrin-III C-methyltransferase / precorrin-2 dehydrogenase / sirohydrochlorin ferrochelatase: A2cp1_3345.
Isocitrate <=> Glyoxylate. Isocitrate <=> Succinate + Glyoxylate (R00479, EC 4.1.3.1). Catalysed by isocitrate/methylisocitrate lyase: A2cp1_1726.
3-Phospho-D-glycerate <=> 3-Phosphonooxypyruvate. 3-Phospho-D-glycerate + NAD+ <=> 3-Phosphonooxypyruvate + NADH + H+ (R01513, EC 1.1.1.95). Catalysed by D-3-phosphoglycerate dehydrogenase / 2-oxoglutarate reductase: A2cp1_2694, A2cp1_3156.
Glycerone phosphate <=> Methylglyoxal. Glycerone phosphate <=> Methylglyoxal + Orthophosphate (R01016, EC 4.2.3.3). Catalysed by methylglyoxal synthase: A2cp1_2719.
D-Fructose 6-phosphate <=> D-Erythrose 4-phosphate. D-Fructose 6-phosphate + Orthophosphate <=> Acetyl phosphate + D-Erythrose 4-phosphate + H2O (R00761, EC 4.1.2.22). Catalysed by xylulose-5-phosphate/fructose-6-phosphate phosphoketolase: A2cp1_3310.
D-Fructose 6-phosphate <=> D-Fructose 1,6-bisphosphate. Diphosphate + D-Fructose 6-phosphate <=> Orthophosphate + D-Fructose 1,6-bisphosphate (R00764, EC 2.7.1.90). Catalysed by ATP-dependent phosphofructokinase / diphosphate-dependent phosphofructokinase: A2cp1_1871.
D-Ribose 5-phosphate <=> 5-Phospho-alpha-D-ribose 1-diphosphate. ATP + D-Ribose 5-phosphate <=> AMP + 5-Phospho-alpha-D-ribose 1-diphosphate (R01049, EC 2.7.6.1). Catalysed by ribose-phosphate pyrophosphokinase: A2cp1_0139.
L-Serine <=> O-Acetyl-L-serine. L-Serine + Acetyl-CoA <=> O-Acetyl-L-serine + CoA (R00586, EC 2.3.1.30). Catalysed by serine O-acetyltransferase: A2cp1_2676.
Hydrogen sulfide + O-Acetyl-L-serine <=> Acetate + L-Cysteine. O-Acetyl-L-serine + Hydrogen sulfide <=> L-Cysteine + Acetate (R00897, EC 2.5.1.47). Catalysed by cysteine synthase: A2cp1_1632, A2cp1_2677, A2cp1_2853.
L-Serine <=> 5,10-Methylenetetrahydromethanopterin. L-Serine + 5,6,7,8-Tetrahydromethanopterin <=> 5,10-Methylenetetrahydromethanopterin + Glycine + H2O (R09099, EC 2.1.2.1). Catalysed by glycine hydroxymethyltransferase: A2cp1_2928.
2-Phospho-D-glycerate <=> 3-Phospho-D-glycerate (R01518, EC 5.4.2.12). Catalysed by 2,3-bisphosphoglycerate-independent phosphoglycerate mutase: A2cp1_0257, A2cp1_1477.
alpha-D-Glucose 6-phosphate <=> beta-D-Fructose 6-phosphate (R02740, EC 5.3.1.9). Catalysed by glucose-6-phosphate isomerase: A2cp1_3272.
Homogentisate <=> 4-Maleylacetoacetate. Homogentisate + Oxygen <=> 4-Maleylacetoacetate (R02519, EC 1.13.11.5). Catalysed by homogentisate 1,2-dioxygenase: A2cp1_3572.
4-Maleylacetoacetate <=> 4-Fumarylacetoacetate (R03181, EC 5.2.1.2). Catalysed by maleylacetoacetate isomerase: A2cp1_3570.
4-Hydroxybenzoate <=> Phenol. 4-Hydroxybenzoate <=> Phenol + CO2 (R01238, EC 4.1.1.61). Catalysed by flavin prenyltransferase: A2cp1_0402.
Formate <=> CO2. Formate + NAD+ <=> H+ + CO2 + NADH (R00519, EC 1.17.1.9). Catalysed by formate dehydrogenase major subunit: A2cp1_0876, A2cp1_1868, A2cp1_3894; formate dehydrogenase iron-sulfur subunit: A2cp1_0875, A2cp1_1869, A2cp1_1956, A2cp1_3895; formate dehydrogenase subunit gamma: A2cp1_3896.
4-Hydroxybenzoate <=> 4-Hydroxybenzoyl-CoA. 4-Hydroxybenzoyl-CoA + H2O <=> 4-Hydroxybenzoate + CoA (R01301, EC 3.1.2.23). Catalysed by 4-hydroxybenzoyl-CoA thioesterase: A2cp1_0777.
L-Aspartate 4-semialdehyde <=> (2S,4S)-4-Hydroxy-2,3,4,5-tetrahydrodipicolinate. L-Aspartate 4-semialdehyde + Pyruvate <=> (2S,4S)-4-Hydroxy-2,3,4,5-tetrahydrodipicolinate + H2O (R10147, EC 4.3.3.7). Catalysed by 4-hydroxy-tetrahydrodipicolinate synthase: A2cp1_4217.
3-Hydroxypimeloyl-CoA <=> 3-Oxopimeloyl-CoA. 3-Hydroxypimeloyl-CoA + NAD+ <=> 3-Oxopimeloyl-CoA + NADH + H+ (R05305, EC 1.1.1.35). Catalysed by 3-hydroxyacyl-CoA dehydrogenase / enoyl-CoA hydratase / 3-hydroxybutyryl-CoA epimerase: A2cp1_0437; 3-hydroxyacyl-CoA dehydrogenase: A2cp1_0388.
3-Oxopimeloyl-CoA <=> Glutaryl-CoA. 3-Oxopimeloyl-CoA + CoA <=> Glutaryl-CoA + Acetyl-CoA (R05586, EC 2.3.1.16). Catalysed by acetyl-CoA acyltransferase: A2cp1_0389, A2cp1_0436.
Xanthine <=> Urate. Xanthine + NAD+ + H2O <=> Urate + NADH + H+ (R02103, EC 1.17.1.4). Catalysed by xanthine dehydrogenase YagS FAD-binding subunit: A2cp1_0366.
Ammonia <=> L-Glutamine. ATP + L-Glutamate + Ammonia <=> ADP + Orthophosphate + L-Glutamine (R00253, EC 6.3.1.2). Catalysed by glutamine synthetase: A2cp1_4408.
Acrylic acid <=> Acrylamide. Acrylic acid + Ammonia <=> Acrylamide + H2O (R05551, EC 3.5.1.4). Catalysed by amidase: A2cp1_3114, A2cp1_3583.
O-Succinyl-L-homoserine + Hydrogen sulfide <=> L-Homocysteine + Succinate (R01288, EC 2.5.1.48). Catalysed by cystathionine gamma-synthase: A2cp1_1872, A2cp1_3333.
Hydrogen sulfide <=> Polysulfide. n Hydrogen sulfide + n Quinone <=> Polysulfide + n Hydroquinone (R10152, EC 1.8.5.4). Catalysed by sulfide:quinone oxidoreductase: A2cp1_3077, A2cp1_4075.
Thiosulfate <=> Sulfite. Thiosulfate + Cyanide ion <=> Sulfite + Thiocyanate (R01931, EC 2.8.1.1). Catalysed by thiosulfate/3-mercaptopyruvate sulfurtransferase: A2cp1_3673; thiosulfate sulfurtransferase: A2cp1_2837.
Thiosulfate <=> Hydrogen sulfide. Thiosulfate + Menaquinol <=> Sulfite + Hydrogen sulfide + Menaquinone (R10149, EC 1.8.5.5). Catalysed by thiosulfate reductase / polysulfide reductase chain A: A2cp1_2813.
Thiosulfate <=> Tetrathionate. Tetrathionate + 2 e- <=> 2 Thiosulfate (R10150). Catalysed by tetrathionate reductase subunit A: A2cp1_1799; tetrathionate reductase subunit B: A2cp1_1797; tetrathionate reductase subunit C: A2cp1_1798.
D-Glucose 1-phosphate <=> UDP-glucose. UTP + D-Glucose 1-phosphate <=> Diphosphate + UDP-glucose (R00289, EC 2.7.7.9). Catalysed by UTP--glucose-1-phosphate uridylyltransferase: A2cp1_3621.
UDP-glucose <=> UDP-glucuronate. UDP-glucose + H2O + 2 NAD+ <=> UDP-glucuronate + 2 NADH + 2 H+ (R00286, EC 1.1.1.22). Catalysed by UDPglucose 6-dehydrogenase: A2cp1_1185, A2cp1_4460.
Ethanol <=> Acetaldehyde. Ethanol + NADP+ <=> Acetaldehyde + NADPH + H+ (R00746, EC 1.1.1.2). Catalysed by alcohol dehydrogenase (NADP+): A2cp1_1323, A2cp1_3357.
Ethanol <=> Acetaldehyde. Ethanol + NAD+ <=> Acetaldehyde + NADH + H+ (R00754, EC 1.1.1.1). Catalysed by alcohol dehydrogenase, propanol-preferring: A2cp1_2529.
D-Fructose 1-phosphate <=> Glycerone phosphate. D-Fructose 1-phosphate <=> Glycerone phosphate + D-Glyceraldehyde (R02568, EC 4.1.2.13). Catalysed by fructose-bisphosphate aldolase, class I: A2cp1_1441.
beta-D-Glucose <=> beta-D-Glucose 6-phosphate. ATP + beta-D-Glucose <=> ADP + beta-D-Glucose 6-phosphate (R01600, EC 2.7.1.2). Catalysed by glucokinase: A2cp1_0179.
alpha-D-Glucose <=> alpha-D-Glucose 6-phosphate. ATP + alpha-D-Glucose <=> ADP + alpha-D-Glucose 6-phosphate (R01786, EC 2.7.1.2). Catalysed by glucokinase: A2cp1_0179.
D-Glucose 1-phosphate <=> alpha-D-Glucose 6-phosphate (R00959, EC 5.4.2.2). Catalysed by phosphoglucomutase: A2cp1_1934; phosphomannomutase / phosphoglucomutase: A2cp1_0178.
Butanoyl-CoA <=> Crotonoyl-CoA. Butanoyl-CoA + FAD <=> FADH2 + Crotonoyl-CoA (R01175, EC 1.3.8.1). Catalysed by butyryl-CoA dehydrogenase: A2cp1_2281.
Benzoyl phosphate <=> Benzoate. Benzoyl phosphate + H2O <=> Benzoate + Orthophosphate (R01421, EC 3.6.1.7). Catalysed by acylphosphatase: A2cp1_0730.
Cholesterol <=> Cholest-4-en-3-one. Cholesterol + Oxygen <=> Cholest-4-en-3-one + Hydrogen peroxide (R01459, EC 1.1.3.6). Catalysed by cholesterol oxidase: A2cp1_3274.
Pyridoxamine <=> Pyridoxal. Pyridoxamine + H2O + Oxygen <=> Pyridoxal + Ammonia + Hydrogen peroxide (R01710, EC 1.4.3.5). Catalysed by pyridoxamine 5'-phosphate oxidase: A2cp1_2494.
Pyridoxine <=> Pyridoxal. Pyridoxine + Oxygen <=> Pyridoxal + Hydrogen peroxide (R01711, EC 1.4.3.5). Catalysed by pyridoxamine 5'-phosphate oxidase: A2cp1_2494.
L-Homoserine <=> O-Phospho-L-homoserine. ATP + L-Homoserine <=> ADP + O-Phospho-L-homoserine (R01771, EC 2.7.1.39). Catalysed by homoserine kinase type II: A2cp1_3476.
O-Phospho-L-homoserine <=> L-Threonine. O-Phospho-L-homoserine + H2O <=> L-Threonine + Orthophosphate (R01466, EC 4.2.3.1). Catalysed by threonine synthase: A2cp1_2214.
L-Threonine <=> Glycine. L-Threonine <=> Glycine + Acetaldehyde (R00751, EC 4.1.2.48). Catalysed by threonine aldolase: A2cp1_1000.
L-Homoserine <=> L-Aspartate 4-semialdehyde. L-Homoserine + NAD+ <=> L-Aspartate 4-semialdehyde + NADH + H+ (R01773, EC 1.1.1.3). Catalysed by homoserine dehydrogenase: A2cp1_2310, A2cp1_4072.
L-Homoserine <=> L-Aspartate 4-semialdehyde. L-Homoserine + NADP+ <=> L-Aspartate 4-semialdehyde + NADPH + H+ (R01775, EC 1.1.1.3). Catalysed by homoserine dehydrogenase: A2cp1_2310, A2cp1_4072.
L-Homoserine <=> O-Succinyl-L-homoserine. Succinyl-CoA + L-Homoserine <=> CoA + O-Succinyl-L-homoserine (R01777, EC 2.3.1.46). Catalysed by homoserine O-acetyltransferase/O-succinyltransferase: A2cp1_2553.
Androsta-1,4-diene-3,17-dione <=> 9alpha-Hydroxyandrosta-1,4-diene-3,17-dione. Androsta-1,4-diene-3,17-dione + 2 Reduced ferredoxin + 2 H+ + Oxygen <=> 9alpha-Hydroxyandrosta-1,4-diene-3,17-dione + 2 Oxidized ferredoxin + H2O (R09860, EC 1.14.15.30). Catalysed by 3-ketosteroid 9alpha-monooxygenase subunit B: A2cp1_0427.
N-Succinyl-LL-2,6-diaminoheptanedioate <=> LL-2,6-Diaminoheptanedioate. N-Succinyl-LL-2,6-diaminoheptanedioate + H2O <=> Succinate + LL-2,6-Diaminoheptanedioate (R02734, EC 3.5.1.18). Catalysed by succinyl-diaminopimelate desuccinylase: A2cp1_3969.
LL-2,6-Diaminoheptanedioate <=> meso-2,6-Diaminoheptanedioate (R02735, EC 5.1.1.7). Catalysed by diaminopimelate epimerase: A2cp1_0597.
meso-2,6-Diaminoheptanedioate <=> L-Lysine. meso-2,6-Diaminoheptanedioate <=> L-Lysine + CO2 (R00451, EC 4.1.1.20). Catalysed by diaminopimelate decarboxylase: A2cp1_4218.
L-Fuculose 1-phosphate <=> (S)-Lactaldehyde + Glycerone phosphate. L-Fuculose 1-phosphate <=> Glycerone phosphate + (S)-Lactaldehyde (R02262, EC 4.1.2.17). Catalysed by L-fuculose-phosphate aldolase: A2cp1_4213.
D-Allose 6-phosphate <=> D-Allulose 6-phosphate (R09030, EC 5.3.1.6). Catalysed by ribose 5-phosphate isomerase B: A2cp1_2929.
3-Hydroxy-3-(4-methylpent-3-en-1-yl)glutaryl-CoA <=> 7-Methyl-3-oxo-6-octenoyl-CoA. 3-Hydroxy-3-(4-methylpent-3-en-1-yl)glutaryl-CoA <=> 7-Methyl-3-oxo-6-octenoyl-CoA + Acetate (R08090, EC 4.1.3.4). Catalysed by hydroxymethylglutaryl-CoA lyase: A2cp1_2302.
7-Methyl-3-oxo-6-octenoyl-CoA <=> 5-Methylhex-4-enoyl-CoA + Acetyl-CoA. 7-Methyl-3-oxo-6-octenoyl-CoA + CoA <=> 5-Methylhex-4-enoyl-CoA + Acetyl-CoA (R08091, EC 2.3.1.16). Catalysed by acetyl-CoA acyltransferase: A2cp1_0389, A2cp1_0436.
(2E)-5-Methylhexa-2,4-dienoyl-CoA <=> 3-Hydroxy-5-methylhex-4-enoyl-CoA. (2E)-5-Methylhexa-2,4-dienoyl-CoA + H2O <=> 3-Hydroxy-5-methylhex-4-enoyl-CoA (R08093, EC 4.2.1.17). Catalysed by 3-hydroxyacyl-CoA dehydrogenase / enoyl-CoA hydratase / 3-hydroxybutyryl-CoA epimerase: A2cp1_0437.
3-Hydroxy-5-methylhex-4-enoyl-CoA <=> 5-Methyl-3-oxo-4-hexenoyl-CoA. 3-Hydroxy-5-methylhex-4-enoyl-CoA + NAD+ <=> 5-Methyl-3-oxo-4-hexenoyl-CoA + NADH + H+ (R08094, EC 1.1.1.35). Catalysed by 3-hydroxyacyl-CoA dehydrogenase / enoyl-CoA hydratase / 3-hydroxybutyryl-CoA epimerase: A2cp1_0437.
5-Methyl-3-oxo-4-hexenoyl-CoA <=> 3-Methylcrotonyl-CoA. 5-Methyl-3-oxo-4-hexenoyl-CoA + CoA <=> 3-Methylcrotonyl-CoA + Acetyl-CoA (R08095, EC 2.3.1.16). Catalysed by acetyl-CoA acyltransferase: A2cp1_0389, A2cp1_0436.
O-Phospho-L-serine <=> 3-Phosphonooxypyruvate. O-Phospho-L-serine + 2-Oxoglutarate <=> 3-Phosphonooxypyruvate + L-Glutamate (R04173, EC 2.6.1.52). Catalysed by phosphoserine aminotransferase: A2cp1_2803.
2,3,4,5-Tetrahydrodipicolinate <=> (2S,4S)-4-Hydroxy-2,3,4,5-tetrahydrodipicolinate. 2,3,4,5-Tetrahydrodipicolinate + NAD+ + H2O <=> (2S,4S)-4-Hydroxy-2,3,4,5-tetrahydrodipicolinate + NADH + H+ (R04198, EC 1.17.1.8). Catalysed by 4-hydroxy-tetrahydrodipicolinate reductase: A2cp1_4216.
2,3,4,5-Tetrahydrodipicolinate <=> (2S,4S)-4-Hydroxy-2,3,4,5-tetrahydrodipicolinate. 2,3,4,5-Tetrahydrodipicolinate + NADP+ + H2O <=> (2S,4S)-4-Hydroxy-2,3,4,5-tetrahydrodipicolinate + NADPH + H+ (R04199, EC 1.17.1.8). Catalysed by 4-hydroxy-tetrahydrodipicolinate reductase: A2cp1_4216.
2,3,4,5-Tetrahydrodipicolinate <=> N-Succinyl-2-L-amino-6-oxoheptanedioate. Succinyl-CoA + 2,3,4,5-Tetrahydrodipicolinate + H2O <=> CoA + N-Succinyl-2-L-amino-6-oxoheptanedioate (R04365, EC 2.3.1.117). Catalysed by 2,3,4,5-tetrahydropyridine-2,6-dicarboxylate N-succinyltransferase: A2cp1_3970.
N-Succinyl-LL-2,6-diaminoheptanedioate <=> N-Succinyl-2-L-amino-6-oxoheptanedioate. N-Succinyl-LL-2,6-diaminoheptanedioate + 2-Oxoglutarate <=> N-Succinyl-2-L-amino-6-oxoheptanedioate + L-Glutamate (R04475, EC 2.6.1.17). Catalysed by acetylornithine/N-succinyldiaminopimelate aminotransferase: A2cp1_2878; N-succinyldiaminopimelate aminotransferase: A2cp1_3276.
Chloroacetic acid <=> Glycolate. Chloroacetic acid + H2O <=> Glycolate + Hydrochloric acid (R05287, EC 3.8.1.2). Catalysed by 2-haloacid dehalogenase: A2cp1_3955.
trans-3-Chloro-2-propene-1-ol <=> trans-3-Chloroallyl aldehyde. trans-3-Chloro-2-propene-1-ol + NAD+ <=> trans-3-Chloroallyl aldehyde + NADH + H+ (R05233, EC 1.1.1.1). Catalysed by alcohol dehydrogenase, propanol-preferring: A2cp1_2529.
cis-3-Chloro-2-propene-1-ol <=> cis-3-Chloroallyl aldehyde. cis-3-Chloro-2-propene-1-ol + NAD+ <=> cis-3-Chloroallyl aldehyde + NADH + H+ (R05234, EC 1.1.1.1). Catalysed by alcohol dehydrogenase, propanol-preferring: A2cp1_2529.
Benzoylacetyl-CoA <=> Benzoyl-CoA. Benzoylacetyl-CoA + CoA <=> Benzoyl-CoA + Acetyl-CoA (R05506, EC 2.3.1.16). Catalysed by acetyl-CoA acyltransferase: A2cp1_0389, A2cp1_0436.
Phenylpropanoate <=> cis-3-(Carboxy-ethyl)-3,5-cyclo-hexadiene-1,2-diol. Phenylpropanoate + Oxygen + NADH + H+ <=> cis-3-(Carboxy-ethyl)-3,5-cyclo-hexadiene-1,2-diol + NAD+ (R06782, EC 1.14.12.19). Catalysed by 3-phenylpropionate/trans-cinnamate dioxygenase ferredoxin reductase component: A2cp1_0999.
1-Hydroxymethylnaphthalene <=> 1-Naphthaldehyde. 1-Hydroxymethylnaphthalene + NAD+ <=> 1-Naphthaldehyde + NADH + H+ (R06917, EC 1.1.1.1). Catalysed by alcohol dehydrogenase, propanol-preferring: A2cp1_2529.
(2-Naphthyl)methanol <=> 2-Naphthaldehyde. (2-Naphthyl)methanol + NAD+ <=> 2-Naphthaldehyde + NADH + H+ (R06927, EC 1.1.1.1). Catalysed by alcohol dehydrogenase, propanol-preferring: A2cp1_2529.
2-Phenylacetamide <=> Phenylacetic acid. 2-Phenylacetamide + H2O <=> Phenylacetic acid + Ammonia (R02540, EC 3.5.1.4). Catalysed by amidase: A2cp1_3114, A2cp1_3583.
Benzamide <=> Benzoate. Benzamide + H2O <=> Benzoate + Ammonia (R05590, EC 3.5.1.4). Catalysed by amidase: A2cp1_3114, A2cp1_3583.
2,4-Diamino-6-nitrotoluene <=> 2,4-Diamino-6-hydroxylaminotoluene (R08034, EC 1.12.99.6). Catalysed by hydrogenase large subunit: A2cp1_0506; hydrogenase small subunit: A2cp1_0509.
Links (R)-(+)-Citronellal and Citronellate. (R)-(+)-Citronellal + NAD+ + H2O <=> Citronellate + NADH + H+ (R08087, EC 1.2.1.-). Catalysed by citronellol/citronellal dehydrogenase: A2cp1_3900.
Links (S)-(-)-Citronellal and Citronellate. (S)-(-)-Citronellal + NAD+ + H2O <=> Citronellate + NADH + H+ (R08096, EC 1.2.1.-). Catalysed by citronellol/citronellal dehydrogenase: A2cp1_3900.
Links beta-Citronellol and (R)-(+)-Citronellal. beta-Citronellol + NAD+ <=> (R)-(+)-Citronellal + NADH + H+ (R10125, EC 1.1.1.-). Catalysed by citronellol/citronellal dehydrogenase: A2cp1_3900.
Links (-)-Citronellol and (S)-(-)-Citronellal. (-)-Citronellol + NAD+ <=> (S)-(-)-Citronellal + NADH + H+ (R10126, EC 1.1.1.-). Catalysed by citronellol/citronellal dehydrogenase: A2cp1_3900.
3,24-Dioxocholest-4-en-26-oyl-CoA <=> 3-Oxochol-4-en-24-oyl-CoA. 3,24-Dioxocholest-4-en-26-oyl-CoA + CoA <=> 3-Oxochol-4-en-24-oyl-CoA + Propanoyl-CoA (R13467, EC 2.3.1.16). Catalysed by acetyl-CoA acyltransferase: A2cp1_0389, A2cp1_0436.
3,22-Dioxochol-4-en-24-oyl-CoA <=> 3-Oxopregnene-20-carboxyl-CoA. 3,22-Dioxochol-4-en-24-oyl-CoA + CoA <=> 3-Oxopregnene-20-carboxyl-CoA + Acetyl-CoA (R13471, EC 2.3.1.16). Catalysed by acetyl-CoA acyltransferase: A2cp1_0389, A2cp1_0436.
3-[(3aS,4S,5R,7aS)-5-Hydroxy-7a-methyl-1-oxooctahydro-1H-inden-4-yl]-3-oxopropanoyl-CoA <=> (3aS,4S,5R,7aS)-5-Hydroxy-7a-methyl-1-oxooctahydro-1H-indene-4-carboxyl-CoA + Acetyl-CoA. 3-[(3aS,4S,5R,7aS)-5-Hydroxy-7a-methyl-1-oxooctahydro-1H-inden-4-yl]-3-oxopropanoyl-CoA + CoA <=> (3aS,4S,5R,7aS)-5-Hydroxy-7a-methyl-1-oxooctahydro-1H-indene-4-carboxyl-CoA + Acetyl-CoA (R13479, EC 2.3.1.16). Catalysed by acetyl-CoA acyltransferase: A2cp1_0389, A2cp1_0436.
9-Carboxy-6-methyl-3,7-dioxononanoyl-CoA <=> 7-Carboxy-4-methyl-5-oxoheptanoyl-CoA. 9-Carboxy-6-methyl-3,7-dioxononanoyl-CoA + CoA <=> 7-Carboxy-4-methyl-5-oxoheptanoyl-CoA + Acetyl-CoA (R13483, EC 2.3.1.16). Catalysed by acetyl-CoA acyltransferase: A2cp1_0389, A2cp1_0436.

Other genes on the map:
A2cp1_1622: L-carnitine dehydratase/bile acid-inducible protein F [K01796; EC 5.1.99.4]
A2cp1_0623: ferredoxin [K04755]

Modules complete in this genome:
Pentose phosphate pathway (Pentose phosphate cycle) (M00004)
Pentose phosphate pathway, oxidative phase, glucose-6P => ribulose-5P (M00006)
Pentose phosphate pathway, non-oxidative phase, fructose-6P => ribose-5P (M00007)
Assimilatory sulfate reduction, sulfate => H2S (M00176)
Dissimilatory nitrate reduction, nitrate => ammonia (M00530)
Sulfur oxidation, SOX system, thiosulfate => sulfate (M00595)
Phosphate acetyltransferase-acetate kinase pathway, acetyl-CoA => acetate (M00579)
CAM (Crassulacean acid metabolism), light (M00169)
